Pathway: Lipoarabinomannan (LAM) biosynthesis - Mycobacterium tuberculosis KZN 4207
KEGG pathway mtk00571
Organism: Mycobacterium tuberculosis KZN 4207 (Prokaryotes > Bacteria > Actinomycetota > Mycobacterium)
The steps and any description are KEGG's general ones. This genome's genes are matched to them by orthology.
Class: Metabolism > Glycan biosynthesis and metabolism

Lipoarabinomannan (LAM), as well as structurally related lipomannan (LM) and phosphatidylinositol mannosides (PIMs), are major glycolipids found on the mycobacterial cell wall. LAM is synthesized from phosphatidylinositol (PI) and in a biochemical pathway of PI => PIMs => LM =>LAM. Structually, LAM and LM are an extension of PIMs containing an alpha1,6-linked mannan core with alpha1,2-monomannose side chains. The mannan core of LAM is in turn arabinosylated by a linear alpha1,5-linked Araf backbone, punctutated by alpha1,3-linked branching. LAM can be substituted by several capping motifs, which determine the ability of LAM to modulate the immune response through the interaction with different receptors containing C-type lectins (map04625). It has been shown that the immunomodulatory properties of LAM and related glycolipids contribute to the survival of Mycobacteriaum tuberculosis, the causative agent of tuberculosis (map05152).

## Reactions
beta-D-Mannosylphosphodecaprenol + Triacylated phosphatidyl-myo-inositol tetramannoside => Triacylated phosphatidyl-myo-inositol pentamannoside. beta-D-Mannosylphosphodecaprenol + Triacylated phosphatidyl-myo-inositol tetramannoside <=> Decaprenol phosphate + Triacylated phosphatidyl-myo-inositol pentamannoside (R11997, EC 2.4.1.-). Catalysed by alpha-1,2-mannosyltransferase: TBSG_02837.
beta-D-Mannosylphosphodecaprenol + Tetraacylated phosphatidyl-myo-inositol tetramannoside => Tetraacylated phosphatidyl-myo-inositol pentamannoside. beta-D-Mannosylphosphodecaprenol + Tetraacylated phosphatidyl-myo-inositol tetramannoside <=> Decaprenol phosphate + Tetraacylated phosphatidyl-myo-inositol pentamannoside (R11998, EC 2.4.1.-). Catalysed by alpha-1,2-mannosyltransferase: TBSG_02837.
GDP-D-mannose + 1-Phosphatidyl-D-myo-inositol => Phosphatidyl-myo-inositol monomannoside. GDP-D-mannose + 1-Phosphatidyl-D-myo-inositol <=> GDP + Phosphatidyl-myo-inositol monomannoside (R12038, EC 2.4.1.345). Catalysed by phosphatidyl-myo-inositol alpha-mannosyltransferase: TBSG_01371.
Phosphatidyl-myo-inositol monomannoside => Triacylated phosphatidyl-myo-inositol monomannoside. Acyl-CoA + Phosphatidyl-myo-inositol monomannoside <=> CoA + Triacylated phosphatidyl-myo-inositol monomannoside (R12039, EC 2.3.1.265). Catalysed by phosphatidylinositol dimannoside acyltransferase: TBSG_01370.
Triacylated phosphatidyl-myo-inositol monomannoside => Triacylated phosphatidyl-myo-inositol dimannoside. GDP-D-mannose + Triacylated phosphatidyl-myo-inositol monomannoside <=> GDP + Triacylated phosphatidyl-myo-inositol dimannoside (R12041, EC 2.4.1.346). Catalysed by phosphatidyl-myo-inositol dimannoside synthase: TBSG_01805.
Phosphatidyl-myo-inositol monomannoside => Phosphatidyl-myo-inositol dimannoside. GDP-D-mannose + Phosphatidyl-myo-inositol monomannoside <=> GDP + Phosphatidyl-myo-inositol dimannoside (R12040, EC 2.4.1.346). Catalysed by phosphatidyl-myo-inositol dimannoside synthase: TBSG_01805.
Phosphatidyl-myo-inositol dimannoside => Triacylated phosphatidyl-myo-inositol dimannoside. Acyl-CoA + Phosphatidyl-myo-inositol dimannoside <=> CoA + Triacylated phosphatidyl-myo-inositol dimannoside (R12042, EC 2.3.1.265). Catalysed by phosphatidylinositol dimannoside acyltransferase: TBSG_01370.

## Other genes on the map
TBSG_02371: conserved membrane protein [K14340; EC 2.4.1.-]
TBSG_01820: conserved membrane protein [K14337; EC 2.4.1.-]
TBSG_02534: conserved membrane protein [K14339; EC 2.4.1.-]
TBSG_01812: conserved membrane protein [K13671; EC 2.4.1.-]
TBSG_03863: membrane indolylacetylinositol arabinosyltransferase embC [K11387; EC 2.4.2.-]
TBSG_03875: conserved membrane protein [K13687; EC 2.4.2.-]
TBSG_01311: conserved membrane protein [K16647; EC 2.4.2.47]
TBSG_00240: conserved membrane protein [K16648; EC 2.4.2.-]
TBSG_00553: conserved membrane protein [K23176]
